Fatty acid degradation in Saccharopolyspora erythraea (strain NRRL 23338)
Subsystem of Path2Models BMID000000140957, a genome-scale metabolic model of Saccharopolyspora erythraea (strain NRRL 23338). It holds 36 reactions and 103 genes.
The model assigns no subsystems; reactions are grouped by the KEGG pathway of their KEGG reaction, so a group may be only a fragment of its pathway. Arrows are two-way because the pipeline did not curate directions.

- H2O + crotonoyl-CoA(4-) <-> (S)-3-hydroxybutanoyl-CoA(4-) in the intracellular. (S)-3-Hydroxybutanoyl-CoA hydro-lyase (EC 4.2.1.-, 4.2.1.116, 4.2.1.17, 4.2.1.55), encoded by SACE_RS07140 [SACE_1458] or SACE_RS14960 [SACE_3084] or SACE_RS19355 [SACE_3989] or SACE_RS29795 [SACE_6207] or SACE_RS30570 [SACE_6362].
- H(+) + NADH(2-) + acetoacetyl-CoA(4-) <-> (S)-3-hydroxybutanoyl-CoA(4-) + NAD(+) in the intracellular. (S)-3-Hydroxybutanoyl-CoA:NAD+ oxidoreductase (EC 1.1.1.157, 1.1.1.211, 1.1.1.35), encoded by SACE_RS24375 [SACE_5040] or SACE_RS30570 [SACE_6362] or SACE_RS09315 [SACE_1902] or SACE_RS19440 [SACE_4006].
- (R)-3-hydroxybutanoyl-CoA(4-) <-> (S)-3-hydroxybutanoyl-CoA(4-) in the intracellular. (S)-3-Hydroxybutanoyl-CoA 3-epimerase (EC 5.1.2.3), encoded by SACE_RS30570 [SACE_6362] or MetaCyc_GD36_206225_MONOMER.
- H(+) + NADH(2-) + 3-oxohexanoyl-CoA <-> (S)-3-hydroxyhexanoyl-CoA + NAD(+) in the intracellular. (S)-hydroxyhexanoyl-CoA:NAD+ oxidoreductase (EC 1.1.1.211, 1.1.1.35), encoded by SACE_RS24375 [SACE_5040] or SACE_RS30570 [SACE_6362].
- H2O + trans-hex-2-enoyl-CoA <-> (S)-3-hydroxyhexanoyl-CoA in the intracellular. (S)-Hydroxyhexanoyl-CoA hydro-lyase (EC 4.2.1.-, 4.2.1.17, 4.2.1.74), encoded by SACE_RS07140 [SACE_1458] or SACE_RS14960 [SACE_3084] or SACE_RS19355 [SACE_3989] or SACE_RS29795 [SACE_6207] or SACE_RS30570 [SACE_6362].
- H(+) + NADH(2-) + 3-oxooctanoyl-CoA <-> (S)-3-hydroxyoctanoyl-CoA + NAD(+) in the intracellular. (S)-hydroxyoctanoyl-CoA:NAD+ oxidoreductase (EC 1.1.1.211, 1.1.1.35), encoded by SACE_RS24375 [SACE_5040] or SACE_RS30570 [SACE_6362].
- H2O + trans-oct-2-enoyl-CoA <-> (S)-3-hydroxyoctanoyl-CoA in the intracellular. (S)-Hydroxyoctanoyl-CoA hydro-lyase (EC 4.2.1.17, 4.2.1.74), encoded by SACE_RS07140 [SACE_1458] or SACE_RS14960 [SACE_3084] or SACE_RS19355 [SACE_3989] or SACE_RS29795 [SACE_6207] or SACE_RS30570 [SACE_6362].
- H(+) + NADH(2-) + 3-oxodecanoyl-CoA <-> (S)-3-hydroxydecanoyl-CoA + NAD(+) in the intracellular. (S)-hydroxydecanoyl-CoA:NAD+ oxidoreductase (EC 1.1.1.211, 1.1.1.35), encoded by SACE_RS24375 [SACE_5040] or SACE_RS30570 [SACE_6362].
- H2O + trans-dec-2-enoyl-CoA <-> (S)-3-hydroxydecanoyl-CoA in the intracellular. (S)-Hydroxydecanoyl-CoA hydro-lyase (EC 4.2.1.17, 4.2.1.74), encoded by SACE_RS07140 [SACE_1458] or SACE_RS14960 [SACE_3084] or SACE_RS19355 [SACE_3989] or SACE_RS29795 [SACE_6207] or SACE_RS30570 [SACE_6362].
- H(+) + NADH(2-) + 3-oxolauroyl-CoA <-> (S)-3-hydroxylauroyl-CoA + NAD(+) in the intracellular. (S)-3-hydroxydodecanoyl-CoA:NAD+ oxidoreductase (EC 1.1.1.211, 1.1.1.35), encoded by SACE_RS24375 [SACE_5040] or SACE_RS30570 [SACE_6362].
- H2O + trans-dodec-2-enoyl-CoA(4-) <-> (S)-3-hydroxylauroyl-CoA in the intracellular. (S)-3-Hydroxydodecanoyl-CoA hydro-lyase (EC 4.2.1.17, 4.2.1.74), encoded by SACE_RS07140 [SACE_1458] or SACE_RS14960 [SACE_3084] or SACE_RS19355 [SACE_3989] or SACE_RS29795 [SACE_6207] or SACE_RS30570 [SACE_6362].
- H(+) + NADH(2-) + aldehyde <-> NAD(+) + a primary alcohol in the intracellular. primary_alcohol:NAD+ oxidoreductase (EC 1.1.1.1, 1.1.1.71), encoded by SACE_RS07540 [SACE_1535] or adhP [SACE_2374] or SACE_RS13270 [SACE_2733] or SACE_RS13295 [SACE_2738] or SACE_RS14280 [SACE_2944] or SACE_RS14285 [SACE_2945] or SACE_RS17065 [SACE_3519] or SACE_RS19825 [SACE_4085] or SACE_RS20200 [SACE_4163] or SACE_RS21905 [SACE_4519] or SACE_RS23525 [SACE_4852] or SACE_RS30735 [SACE_6396] or MetaCyc_GD36_200918_MONOMER or MetaCyc_GD36_201530_MONOMER or MetaCyc_GD36_202356_MONOMER or MetaCyc_GD36_202696_MONOMER or MetaCyc_GD36_202904_MONOMER or MetaCyc_GD36_202905_MONOMER or MetaCyc_GD36_203475_MONOMER or MetaCyc_GD36_204039_MONOMER or MetaCyc_GD36_204115_MONOMER or MetaCyc_GD36_204471_MONOMER or MetaCyc_GD36_204801_MONOMER or MetaCyc_GD36_206259_MONOMER.
- H(+) + NADH(2-) + 3-oxotetradecanoyl-CoA <-> (S)-3-hydroxytetradecanoyl-CoA + NAD(+) in the intracellular. (S)-3-Hydroxytetradecanoyl-CoA:NAD+ oxidoreductase (EC 1.1.1.211, 1.1.1.35), encoded by SACE_RS24375 [SACE_5040] or SACE_RS30570 [SACE_6362].
- H2O + trans-tetradec-2-enoyl-CoA <-> (S)-3-hydroxytetradecanoyl-CoA in the intracellular. (S)-3-Hydroxytetradecanoyl-CoA hydro-lyase (EC 4.2.1.17, 4.2.1.74), encoded by SACE_RS07140 [SACE_1458] or SACE_RS14960 [SACE_3084] or SACE_RS19355 [SACE_3989] or SACE_RS29795 [SACE_6207] or SACE_RS30570 [SACE_6362].
- H2O + aldehyde + NAD(+) <-> 2 H(+) + NADH(2-) + fatty acid anion in the intracellular. Aldehyde:NAD+ oxidoreductase (EC 1.2.1.3, 1.2.1.5), encoded by SACE_RS06565 [SACE_1341] or exaC [SACE_2377] or exaC [SACE_2915] or SACE_RS18810 [SACE_3880] or SACE_RS28835 [SACE_6014] or SACE_RS30010 [SACE_6249] or SACE_RS31580 [SACE_6565] or SACE_RS31585 [SACE_6566] or MetaCyc_GD36_201988_MONOMER or MetaCyc_GD36_200343_MONOMER or MetaCyc_GD36_201332_MONOMER or MetaCyc_GD36_202359_MONOMER or MetaCyc_GD36_202746_MONOMER or MetaCyc_GD36_202875_MONOMER or MetaCyc_GD36_203834_MONOMER or MetaCyc_GD36_205877_MONOMER or MetaCyc_GD36_206114_MONOMER or MetaCyc_GD36_206430_MONOMER or MetaCyc_GD36_206431_MONOMER.
- 2-hydroxy fatty acid + H2O + an oxidized flavoprotein <-> a reduced flavoprotein + dioxygen + fatty acid anion in the intracellular. Fatty acid,reduced-flaboprotein:oxygen oxidoreductase (RH-hydroxylating or -epoxidizing) (EC 1.14.14.1), encoded by SACE_RS00595 [SACE_0125] or SACE_RS13610 [SACE_2802] or SACE_RS20105 [SACE_4144] or SACE_RS20395 [SACE_4205] or SACE_RS25635 [SACE_5309].
- H(+) + NADH(2-) + 3-oxopalmitoyl-CoA(4-) <-> NAD(+) + (S)-3-hydroxypalmitoyl-CoA in the intracellular. (S)-3-Hydroxyhexadecanoyl-CoA:NAD+ oxidoreductase (EC 1.1.1.211, 1.1.1.35), encoded by SACE_RS24375 [SACE_5040] or SACE_RS30570 [SACE_6362].
- H2O + (E)-hexadec-2-enoyl-CoA <-> (S)-3-hydroxypalmitoyl-CoA in the intracellular. (S)-3-Hydroxyhexadecanoyl-CoA hydro-lyase (EC 4.2.1.17, 4.2.1.74), encoded by SACE_RS07140 [SACE_1458] or SACE_RS14960 [SACE_3084] or SACE_RS19355 [SACE_3989] or SACE_RS29795 [SACE_6207] or SACE_RS30570 [SACE_6362].
- H(+) + 2 a reduced rubredoxin + NAD(+) <-> NADH(2-) + 2 an oxidized rubredoxin in the intracellular. rubredoxin:NAD+ oxidoreductase (EC 1.18.1.1, 1.18.1.3, 1.18.1.4), encoded by SACE_RS13765 [SACE_2839] or SACE_RS15250 [SACE_3145] or SACE_RS16645 [SACE_3433] or SACE_RS21865 [SACE_4511] or SACE_RS26885 [SACE_5609].
- H(+) + crotonoyl-CoA(4-) + FADH2 <-> H(+) + butanoyl-CoA + FAD in the intracellular. Butanoyl-CoA:oxygen 2-oxidoreductase (EC 1.3.3.6, 1.3.8.1, 1.3.8.7, 1.3.99.-, 1.3.99.2, 1.3.99.3), encoded by SACE_RS13320 [SACE_2743] or SACE_RS13330 [SACE_2745] or SACE_RS13395 [SACE_2758] or SACE_RS13825 [SACE_2850] or SACE_RS15155 [SACE_3126] or SACE_RS17300 [SACE_3565] or SACE_RS20010 [SACE_4125] or SACE_RS24285 [SACE_5017] or SACE_RS24310 [SACE_5025] or SACE_RS25980 [SACE_5380] or SACE_RS27315 [SACE_5699] or SACE_RS26515 [SACE_5537] or SACE_RS35580 [SACE_7372].
- CoA + 3-oxohexanoyl-CoA <-> acetyl-CoA(4-) + butanoyl-CoA in the intracellular. butanoyl-CoA:acetyl-CoA C-butanoyltransferase (EC 2.3.1.155, 2.3.1.16, 2.3.1.9), encoded by SACE_RS04380 [SACE_0897] or SACE_RS05810 [SACE_1192] or SACE_RS13285 [SACE_2736] or SACE_RS19465 [SACE_4011] or SACE_RS29945 [SACE_6236] or SACE_RS30575 [SACE_6363] or SACE_RS35260 [SACE_7304] or SACE_RS08955 [SACE_1824] or SACE_RS19380 [SACE_3994].
- CoA + 3-oxooctanoyl-CoA <-> acetyl-CoA(4-) + hexanoyl-CoA in the intracellular. Hexanoyl-CoA:acetyl-CoA C-acyltransferase (EC 2.3.1.155, 2.3.1.16, 2.3.1.9), encoded by SACE_RS08955 [SACE_1824] or SACE_RS19380 [SACE_3994].
- CoA + 3-oxodecanoyl-CoA <-> acetyl-CoA(4-) + octanoyl-CoA(4-) in the intracellular. Octanoyl-CoA:acetyl-CoA C-acyltransferase (EC 2.3.1.155, 2.3.1.16, 2.3.1.9), encoded by SACE_RS08955 [SACE_1824] or SACE_RS19380 [SACE_3994].
- CoA + 3-oxolauroyl-CoA <-> acetyl-CoA(4-) + decanoyl-CoA in the intracellular. Decanoyl-CoA:acetyl-CoA C-acyltransferase (EC 2.3.1.155, 2.3.1.16, 2.3.1.9), encoded by SACE_RS08955 [SACE_1824] or SACE_RS19380 [SACE_3994].
- CoA + 3-oxotetradecanoyl-CoA <-> acetyl-CoA(4-) + lauroyl-CoA(4-) in the intracellular. Lauroyl-CoA:acetyl-CoA C-acyltransferase (EC 2.3.1.155, 2.3.1.16, 2.3.1.9), encoded by SACE_RS08955 [SACE_1824] or SACE_RS19380 [SACE_3994].
- CoA + 3-oxopalmitoyl-CoA(4-) <-> acetyl-CoA(4-) + myristoyl-CoA(4-) in the intracellular. myristoyl-CoA:acetylCoA C-myristoyltransferase (EC 2.3.1.155, 2.3.1.16, 2.3.1.9), encoded by SACE_RS08955 [SACE_1824] or SACE_RS19380 [SACE_3994].
- CoA + acetoacetyl-CoA(4-) <-> 2 acetyl-CoA(4-) in the intracellular. Acetyl-CoA:acetyl-CoA C-acetyltransferase (EC 2.3.1.16, 2.3.1.9), encoded by SACE_RS04380 [SACE_0897] or SACE_RS05810 [SACE_1192] or SACE_RS13285 [SACE_2736] or SACE_RS19465 [SACE_4011] or SACE_RS29945 [SACE_6236] or SACE_RS30575 [SACE_6363] or SACE_RS35260 [SACE_7304].
- H(+) + myristoyl-CoA(4-) + FAD <-> H(+) + FADH2 + trans-tetradec-2-enoyl-CoA in the intracellular. Tetradecanoyl-CoA:(acceptor) 2,3-oxidoreductase (EC 1.3.3.6, 1.3.8.7, 1.3.8.8, 1.3.8.9, 1.3.99.-, 1.3.99.13, 1.3.99.3), encoded by SACE_RS13320 [SACE_2743] or SACE_RS13330 [SACE_2745] or SACE_RS13395 [SACE_2758] or SACE_RS13825 [SACE_2850] or SACE_RS15155 [SACE_3126] or SACE_RS17300 [SACE_3565] or SACE_RS20010 [SACE_4125] or SACE_RS24285 [SACE_5017] or SACE_RS24310 [SACE_5025] or SACE_RS25980 [SACE_5380] or SACE_RS27315 [SACE_5699] or SACE_RS19375 [SACE_3993] or SACE_RS26515 [SACE_5537] or SACE_RS35580 [SACE_7372].
- H(+) + lauroyl-CoA(4-) + FAD <-> H(+) + FADH2 + trans-dodec-2-enoyl-CoA(4-) in the intracellular. Lauroyl-CoA:(acceptor) 2,3-oxidoreductase (EC 1.3.3.6, 1.3.8.7, 1.3.8.8, 1.3.99.-, 1.3.99.13, 1.3.99.3), encoded by SACE_RS13320 [SACE_2743] or SACE_RS13330 [SACE_2745] or SACE_RS13395 [SACE_2758] or SACE_RS13825 [SACE_2850] or SACE_RS15155 [SACE_3126] or SACE_RS17300 [SACE_3565] or SACE_RS20010 [SACE_4125] or SACE_RS24285 [SACE_5017] or SACE_RS24310 [SACE_5025] or SACE_RS25980 [SACE_5380] or SACE_RS27315 [SACE_5699] or SACE_RS19375 [SACE_3993] or SACE_RS26515 [SACE_5537] or SACE_RS35580 [SACE_7372].
- H(+) + FADH2 + trans-dec-2-enoyl-CoA <-> H(+) + decanoyl-CoA + FAD in the intracellular. Decanoyl-CoA:(acceptor) 2,3-oxidoreductase (EC 1.3.3.6, 1.3.8.7, 1.3.8.8, 1.3.99.-, 1.3.99.13, 1.3.99.3), encoded by SACE_RS13320 [SACE_2743] or SACE_RS13330 [SACE_2745] or SACE_RS13395 [SACE_2758] or SACE_RS13825 [SACE_2850] or SACE_RS15155 [SACE_3126] or SACE_RS17300 [SACE_3565] or SACE_RS20010 [SACE_4125] or SACE_RS24285 [SACE_5017] or SACE_RS24310 [SACE_5025] or SACE_RS25980 [SACE_5380] or SACE_RS27315 [SACE_5699] or SACE_RS19375 [SACE_3993] or SACE_RS26515 [SACE_5537] or SACE_RS35580 [SACE_7372].
- H(+) + octanoyl-CoA(4-) + FAD <-> H(+) + FADH2 + trans-oct-2-enoyl-CoA in the intracellular. Octanoyl-CoA:oxygen 2-oxidoreductase (EC 1.3.3.6, 1.3.8.7, 1.3.8.8, 1.3.99.-, 1.3.99.13, 1.3.99.3), encoded by SACE_RS13320 [SACE_2743] or SACE_RS13330 [SACE_2745] or SACE_RS13395 [SACE_2758] or SACE_RS13825 [SACE_2850] or SACE_RS15155 [SACE_3126] or SACE_RS17300 [SACE_3565] or SACE_RS20010 [SACE_4125] or SACE_RS24285 [SACE_5017] or SACE_RS24310 [SACE_5025] or SACE_RS25980 [SACE_5380] or SACE_RS27315 [SACE_5699] or SACE_RS19375 [SACE_3993] or SACE_RS26515 [SACE_5537] or SACE_RS35580 [SACE_7372].
- H(+) + FADH2 + trans-hex-2-enoyl-CoA <-> H(+) + hexanoyl-CoA + FAD in the intracellular. Hexanoyl-CoA:(acceptor) 2,3-oxidoreductase (EC 1.3.3.6, 1.3.8.1, 1.3.8.7, 1.3.8.8, 1.3.99.-, 1.3.99.13, 1.3.99.2, 1.3.99.3), encoded by SACE_RS13320 [SACE_2743] or SACE_RS13330 [SACE_2745] or SACE_RS13395 [SACE_2758] or SACE_RS13825 [SACE_2850] or SACE_RS15155 [SACE_3126] or SACE_RS17300 [SACE_3565] or SACE_RS20010 [SACE_4125] or SACE_RS24285 [SACE_5017] or SACE_RS24310 [SACE_5025] or SACE_RS25980 [SACE_5380] or SACE_RS27315 [SACE_5699] or SACE_RS19375 [SACE_3993] or SACE_RS26515 [SACE_5537] or SACE_RS35580 [SACE_7372].
- trans,cis-Lauro-2,6-dienoyl-CoA <-> cis,cis-3,6-Dodecadienoyl-CoA in the intracellular. cis,cis-3,6-Dodecadienoyl-CoA delta3-cis-delta2-trans-isomerase (EC 5.3.3.8), encoded by SACE_RS30570 [SACE_6362].
- H(+) + CO(2) + crotonoyl-CoA(4-) + FADH2 <-> 2 H(+) + glutaryl-CoA(5-) + FAD in the intracellular. Glutaryl-CoA:(acceptor) 2,3-oxidoreductase (decarboxylating) (EC 1.3.8.6, 1.3.99.7), encoded by SACE_RS09360 [SACE_1911] or SACE_RS26120 [SACE_5409].
- H(+) + palmitoyl-CoA + FAD <-> H(+) + FADH2 + (E)-hexadec-2-enoyl-CoA in the intracellular. Palmitoyl-CoA:oxygen 2-oxidoreductase (EC 1.3.3.6, 1.3.8.7, 1.3.8.8, 1.3.8.9, 1.3.99.-, 1.3.99.13, 1.3.99.3), encoded by SACE_RS13320 [SACE_2743] or SACE_RS13330 [SACE_2745] or SACE_RS13395 [SACE_2758] or SACE_RS13825 [SACE_2850] or SACE_RS15155 [SACE_3126] or SACE_RS17300 [SACE_3565] or SACE_RS20010 [SACE_4125] or SACE_RS24285 [SACE_5017] or SACE_RS24310 [SACE_5025] or SACE_RS25980 [SACE_5380] or SACE_RS27315 [SACE_5699] or SACE_RS19375 [SACE_3993] or SACE_RS26515 [SACE_5537] or SACE_RS35580 [SACE_7372].
- diphosphate(3-) + AMP + palmitoyl-CoA <-> palmitate + CoA + ATP in the intracellular. Palmitate:CoA ligase (AMP-forming) (EC 6.2.1.12, 6.2.1.3), encoded by SACE_RS05815 [SACE_1193] or SACE_RS08335 [SACE_1694] or SACE_RS15290 [SACE_3153] or SACE_RS16535 [SACE_3409] or SACE_RS16695 [SACE_3444] or SACE_RS16860 [SACE_3478] or SACE_RS19590 [SACE_4038] or SACE_RS25795 [SACE_5343] or SACE_RS26045 [SACE_5393] or SACE_RS33505 [SACE_6950] or MetaCyc_GD36_201179_MONOMER or MetaCyc_GD36_201689_MONOMER or MetaCyc_GD36_202758_MONOMER or MetaCyc_GD36_203400_MONOMER or MetaCyc_GD36_203434_MONOMER or MetaCyc_GD36_203992_MONOMER or MetaCyc_GD36_205319_MONOMER.